Valine, leucine and isoleucine degradation in Caryophanales bacterium UBA1106
Subsystem of 1950234.0 (lanl/friendlyNets), a genome-scale metabolic model of Caryophanales bacterium UBA1106. It holds 3 reactions.
The model file names no subsystems; reactions are grouped by the subsystem or pathway that their identifiers have in BiGG, VMH, KEGG or MetaCyc, so a group may be only a fragment of its pathway.

1. Propanoyl-CoA:carbon-dioxide ligase (ADP-forming), EC 6.4.1.3
   ATP + Propionyl-CoA + H2CO3 -> D-methylmalonyl-CoA + ADP + Phosphate + H+  (cytosol)

2. Methylmalonyl-CoA epimerase, EC 5.1.99.1
   D-methylmalonyl-CoA -> L-methylmalonyl-CoA  (cytosol)

3. (R)-Methylmalonyl-CoA CoA-carbonylmutase, EC 5.4.99.2
   L-methylmalonyl-CoA -> Succinyl-CoA  (cytosol)